1014.5 (emmamglass/ProbioticsAndWomensHealth): Terpenoid backbone biosynthesis
Organism: Weeksella virosa
11 reactions and 7 genes.
The model file names no subsystems; reactions are grouped by the subsystem or pathway that their identifiers have in BiGG, VMH, KEGG or MetaCyc, so a group may be only a fragment of its pathway.
Identifiers like sth:STH1670 are KEGG genes, often of other species, which seem to stand in for this genome's matching genes.

reaction | equation | compartment | EC | gene rule | PMID
rxn26481_c: (E)-4-hydroxy-3-methylbut-2-en-1-yl diphosphate reductase | 1-Hydroxy-2-methyl-2-butenyl 4-diphosphate + NADH + H+ => DMAPP + H2O + NAD | cytosol | 1.17.1.2 | sth:STH1670 | -
rxn19936_c: Isopentenylpyrophosphate Isomerase | Isopentenyldiphosphate <=> DMAPP | cytosol | 5.3.3.2 | wvi:Weevi_0532 | -
rxn38135_c: (2E,6E)-farnesyl diphosphate synthetase | Isopentenyldiphosphate + DMAPP => PPi + H+ + Geranyldiphosphate | cytosol | 2.5.1.1 | wvi:Weevi_2045 | -
rxn38104_c: (2E,6E)-farnesyl diphosphate synthase | Geranyldiphosphate + Isopentenyldiphosphate => PPi + H+ + Farnesyldiphosphate | cytosol | 2.5.1.10 | wvi:Weevi_2045 | -
rxn09037_c: (2E,6E)-Farnesyl-Diphosphate:Isopentenyl-Diphosphate Farnesyltranstransferase (Adding 5 Isopentenyl Units) | Farnesyldiphosphate + 5 Isopentenyldiphosphate => Farnesylfarnesylgeraniol + 5 PPi + 5 H+ | cytosol | 2.5.1.90 | wvi:Weevi_1922 | -
rxn38099_c: Trans,Trans-Farnesyl-Diphosphate:Isopentenyl-Diphosphate Farnesyltranstransferase | Isopentenyldiphosphate + Farnesyldiphosphate => Geranylgeranyl diphosphate + PPi + H+ | cytosol | 2.5.1.29 | wvi:Weevi_2045 | -
rxn19956_c: (E)-4-hydroxy-3-methylbut-2-en-1-yl diphosphate reductase | NADPH + H+ + 1-Hydroxy-2-methyl-2-butenyl 4-diphosphate => Isopentenyldiphosphate + H2O + NADP | cytosol | 1.17.1.2 | sth:STH1670 | -
rxn32376_c: Di-Trans,Poly-Cis-Decaprenyl-Diphosphate:Isopentenyl-Diphosphate | trans,trans,cis-Geranylgeranyl diphosphate + 7 Isopentenyldiphosphate => Bactoprenyl diphosphate + 7 PPi + 7 H+ | cytosol | 2.5.1.31 | wvi:Weevi_1108 | -
rxn37685_c: Hydroxymethylglutaryl-Coa Reductase | Mevalonic acid + 2 NAD + CoA <=> 2 NADH + 2 H+ + HMG-CoA | cytosol | 1.1.1.88 | wvi:Weevi_0786 | -
rxn02322_c: ATP:(R)-5-phosphomevalonate phosphotransferase | ATP + H+ + 5-phosphomevalonate <=> ADP + 5-diphosphomevalonate | cytosol | 2.7.4.2 | - | -
rxn00829_c: Atp:(R)-5-Diphosphomevalonate Carboxy-Lyase (Adding Atp; Isopentenyl-Diphosphate-Forming) | 5-diphosphomevalonate + ATP => Isopentenyldiphosphate + ADP + Phosphate + CO2 | cytosol | 4.1.1.33 | wvi:Weevi_1102 | -